One subsystem of Path2Models BMID000000140654, a genome-scale metabolic model of Methylobacterium extorquens (strain DSM 5838 / DM4): 16 reactions and 35 genes.
The model assigns no subsystems; reactions are grouped by the KEGG pathway of their KEGG reaction, so a group may be only a fragment of its pathway. Arrows are two-way because the pipeline did not curate directions.

reaction | equation | compartment | EC | gene rule | PMID
O3-acetyl-L-serine:hydrogen-sulfide 2-amino-2-carboxyethyltransferase | acetate + L-cysteine zwitterion <-> O-acetyl-L-serine zwitterion + hydrogen sulfide | intracellular | 2.5.1.47, 2.5.1.49, 2.5.1.65, 4.2.99.8 | cysK [METDI1120] or METD_RS08900 [METDI2049] or MetaCyc_GJA1_1080_MONOMER or MetaCyc_GJA1_1997_MONOMER | -
acetyl-CoA:L-serine O-acetyltransferase | CoA + O-acetyl-L-serine zwitterion <-> acetyl-CoA(4-) + L-serine | intracellular | 2.3.1.30 | cysE [METDI1752] or cysE [METDI2880] or MetaCyc_GJA1_1703_MONOMER or MetaCyc_GJA1_2813_MONOMER | -
O4-succinyl-L-homoserine:hydrogen sulfide S-(3-amino-3-carboxypropyl)transferase | O-succinyl-L-homoserinate(1-) + hydrogen sulfide <-> homocysteine zwitterion + succinate(2-) | intracellular | 2.5.1.-, 2.5.1.48, 4.2.99.9 | METD_RS16340 [METDI3626] or metB [METDI4488] | -
hydrogen-sulfide:NADP+ oxidoreductase | 3 H2O + 3 NADP(+) + hydrogen sulfide <-> 3 H(+) + 3 NADPH + HSO(3)(-) | intracellular | 1.8.1.2, 1.8.2.2 | METD_RS12810 [METDI2891] or METD_RS13395 [METDI3013] or METD_RS13400 [METDI3014] or METD_RS25305 [METDI5528] or MetaCyc_GJA1_5437_MONOMER or MetaCyc_GJA1_2945_MONOMER or MetaCyc_GJA1_2946_MONOMER | -
adenosine 3',5'-bisphosphate,sulfite:oxidized-thioredoxin oxidoreductase (3'-phosphoadenosine-5'-phosphosulfate -forming) | H(+) + thioredoxin disulfide + adenosine 3',5'-bisphosphate + HSO(3)(-) <-> thioredoxin + 3'-phosphoadenosine-5'-phosphosulfate | intracellular | 1.8.4.8 | METD_RS13385 [METDI3011] or MetaCyc_GJA1_5437_MONOMER or MetaCyc_GJA1_2943_MONOMER | -
3'-Phospho-5'-adenylyl sulfate 3'-phosphohydrolase | H2O + 3'-phosphoadenosine-5'-phosphosulfate <-> adenosine 5'-phosphosulfate + phosphate | intracellular | 3.1.3.7 | METD_RS09595 [METDI2191] | -
ATP:sulfate adenylyltransferase | H(+) + ATP + sulfate <-> diphosphate(3-) + adenosine 5'-phosphosulfate | intracellular | 2.7.7.4 | cysN [METDI3009] or cysD [METDI3010] or MetaCyc_GJA1_2941_MONOMER or MetaCyc_GJA1_2942_MONOMER | -
ATP:adenylylsulfate 3'-phosphotransferase | H(+) + 3'-phosphoadenosine-5'-phosphosulfate + ADP <-> adenosine 5'-phosphosulfate + ATP | intracellular | 2.7.1.25 | METD_RS09595 [METDI2191] or MetaCyc_GJA1_2941_MONOMER | -
ADP:sulfate adenylyltransferase | H(+) + sulfate + ADP <-> adenosine 5'-phosphosulfate + phosphate | intracellular | 2.7.7.5 | cysN [METDI3009] or cysD [METDI3010] | -
Adenylylsulfate sulfohydrolase | H2O + adenosine 5'-phosphosulfate <-> 2 H(+) + AMP + sulfate | intracellular | 3.6.2.1 | cysN [METDI3009] or cysD [METDI3010] | -
Sulfite:oxygen oxidoreductase | H2O + dioxygen + HSO(3)(-) <-> H(+) + hydrogen peroxide + sulfate | intracellular | 1.8.3.1 | MetaCyc_GJA1_725_MONOMER or MetaCyc_GJA1_755_MONOMER or MetaCyc_GJA1_4022_MONOMER or MetaCyc_GJA1_4055_MONOMER or MetaCyc_GJA1_4740_MONOMER or MetaCyc_GJA1_726_MONOMER or MetaCyc_GJA1_753_MONOMER | -
Hydrogen-sulfide:ferredoxin oxidoreductase | 8 H(+) + 3 reduced ferredoxin + HSO(3)(-) <-> 3 oxidized ferredoxin + 3 H2O + hydrogen sulfide | intracellular | 1.8.7.1 | METD_RS12810 [METDI2891] or METD_RS13395 [METDI3013] or METD_RS13400 [METDI3014] or METD_RS25305 [METDI5528] or MetaCyc_GJA1_5437_MONOMER | -
hydrogen-sulfide:acceptor oxidoreductase | 3 H2O + hydrogen sulfide + an oxidized electron acceptor <-> 6 H(+) + AH2 + HSO(3)(-) | intracellular | 1.8.99.1 | METD_RS12810 [METDI2891] or METD_RS13395 [METDI3013] or METD_RS13400 [METDI3014] or METD_RS25305 [METDI5528] or MetaCyc_GJA1_5437_MONOMER | -
alkanesulfonate, reduced-FMN:oxygen oxidoreductase | 2 H(+) + H2O + aldehyde + flavin mononucleotide + HSO(3)(-) <-> FMNH2 + dioxygen + an alkanesulfonate | intracellular | 1.14.14.5 | MetaCyc_GJA1_1699_MONOMER or MetaCyc_GJA1_4576_MONOMER or MetaCyc_GJA1_4058_MONOMER or MetaCyc_GJA1_4130_MONOMER | -
methanesulfonate,NADH:oxygen oxidoreductase | H2O + formaldehyde + NAD(+) + HSO(3)(-) <-> H(+) + NADH(2-) + methanesulfonate + dioxygen | intracellular | 1.14.13.111 | MetaCyc_GJA1_1699_MONOMER or MetaCyc_GJA1_4576_MONOMER | -
Succinyl-CoA:L-homoserine O-succinyltransferase | CoA + O-succinyl-L-homoserinate(1-) <-> L-homoserine zwitterion + succinyl-CoA(5-) | intracellular | 2.3.1.46 | metA [METDI5657] | -

Subsystem: Sulfur metabolism